One subsystem of AGORA2 Bradyrhizobium yuanmingense CCBAU 05623, a genome-scale metabolic model of Bradyrhizobium yuanmingense CCBAU 05623, version 2.01: 33 reactions and 30 genes.

- Ethanolamine → Acetaldehyde + Ammonium in the cytosol. Ethanolamine ammonia-lyase (EC 4.3.1.7), encoded by IC58_RS26375 or IC58_RS26385. Rhea 15316; KEGG R00749; MetaNetX MNXR97968.
- Acetyl-CoA + D-Glucosamine 1-phosphate → N-Acetyl-D-glucosamine 1-phosphate + CoA + H+ in the cytosol. glucosamine-1-phosphate N-acetyltransferase (EC 2.3.1.157), encoded by (IC58_RS16670 or IC58_RS34840) and (IC58_RS34840 or IC58_RS16670). MetaNetX MNXR2417.
- ATP + Ammonium + Undecaprenyl-diphospho-N-acetylmuramoyl-(N-acetylglucosamine)-L-alanyl-D-glutamyl-L-lysyl-D-alanyl-D-alanine → ADP + H+ + phosphate + Undecaprenyl-diphospho-N-acetylmuramoyl-(N-acetylglucosamine)-L-alanyl-D-glutaminyl-L-lysyl-D-alanyl-D-alanine in the cytosol. glutamine synthetase (uaaAgld) (EC 6.3.1.2), encoded by IC58_RS14705 or IC58_RS23405. MetaNetX MNXR83019.
- ATP + Ammonium + Undecaprenyl-diphospho-N-acetylmuramoyl-(N-acetylglucosamine)-L-alanyl-gamma-D-glutamyl-L-lysyl-D-alanyl-D-alanine → ADP + H+ + phosphate + Undecaprenyl-diphospho-N-acetylmuramoyl-(N-acetylglucosamine)-L-alanyl-D-isoglutaminyl-L-lysyl-D-alanyl-D-alanine in the cytosol. glutamine synthetase (uaaGgla) (EC 6.3.1.2), encoded by IC58_RS23405 or IC58_RS14705. MetaNetX MNXR83020.
- Glycerol 3-phosphate + fa6coa,Iso-C16:0 CoA Isohexadecanoyl-CoA ⇌ 1-hexadecanoyl-sn-glycerol 3-phosphate + CoA in the cytosol. Hexadecanoyl(palmitoyl)-glycerol-3-phosphate O-acyltransferase, encoded by IC58_RS14955 and IC58_RS15340. MetaNetX MNXR80496.
- D-Glucosamine 1-phosphate ⇌ D-Glucosamine 6-phosphate in the cytosol. phosphoglucosamine mutase (EC 5.4.2.10), encoded by IC58_RS17840 or IC58_RS34700 or IC58_RS22745. MetaNetX MNXR4183.
- Glycerol 3-phosphate + Stearoyl-CoA (n-C18:0CoA) → 1-octadecanoyl-sn-glycerol 3-phosphate + CoA in the cytosol. Stearoyl-glycerol-3-phosphate O-acyltransferase, encoded by IC58_RS15340 and IC58_RS14955. MetaNetX MNXR92341.
- Glycerol 3-phosphate + Tetradecanoyl-CoA (n-C14:0CoA) ⇌ 1-tetradecanoyl-sn-glycerol 3-phosphate + CoA in the cytosol. Tetradecanoyl-CoA(myristoyl)-glycerol-3-phosphate O-acyltransferase, encoded by IC58_RS14955 and IC58_RS15340. MetaNetX MNXR28660.
- dTDP-4-dehydro-6-deoxy-alpha-D-glucose(2-) → dTDP-4-dehydro-6-deoxy-L-mannose(2-) in the cytosol. DTDP-4-Dehydrorhamnose 3, 5-Epimerase (EC 5.1.3.13), encoded by IC58_RS33360 or IC58_RS38155 or IC58_RS37490. MetaNetX MNXR74752.
- Myristoyllipoteichoic acid (n=24), linked, unsubstituted + 24 UDP-N-acetyl-alpha-D-glucosamine(2-) ⇌ 24 H+ + Myristoyllipoteichoic acid (n=24), linked, N-acetyl-D-glucosamine + 24 UDP in the cytosol. myristoyl-lipoteichoic acid synthesis (n=24), linked, N-acetylglucosamine substituted (EC 2.7.8.-), encoded by IC58_RS32990. MetaNetX MNXR67455.
- Palmitoyllipoteichoic acid (n=24), linked, unsubstituted + 24 UDP-N-acetyl-alpha-D-glucosamine(2-) ⇌ 24 H+ + Palmitoyllipoteichoic acid (n=24), linked, N-acetyl-D-glucosamine + 24 UDP in the cytosol. palmitoyl-lipoteichoic acid synthesis (n=24), linked, N-acetylglucosamine substituted (EC 2.7.8.-), encoded by IC58_RS32990. MetaNetX MNXR67454.
- Stearoyllipoteichoic acid (n=24), linked, unsubstituted + 24 UDP-N-acetyl-alpha-D-glucosamine(2-) ⇌ 24 H+ + Stearoyllipoteichoic acid (n=24), linked, N-acetyl-D-glucosamine + 24 UDP in the cytosol. stearoyl-lipoteichoic acid synthesis (n=24), linked, N-acetylglucosamine substituted (EC 2.7.8.-), encoded by IC58_RS32990. MetaNetX MNXR67456.
- Anteisopentadecanoyllipoteichoic acid (n=24), linked, unsubstituted + 24 UDP-N-acetyl-alpha-D-glucosamine(2-) ⇌ Anteisopentadecanoyllipoteichoic acid (n=24), linked, N-acetyl-D-glucosamine + 24 H+ + 24 UDP in the cytosol. anteisopentadecanoyl-lipoteichoic acid synthesis (n=24), linked, N-acetylglucosamine substituted (EC 2.7.8.-), encoded by IC58_RS32990. MetaNetX MNXR67461.
- Anteisoheptadecanoyllipoteichoic acid (n=24), linked, unsubstituted + 24 UDP-N-acetyl-alpha-D-glucosamine(2-) ⇌ Anteisoheptadecanoyllipoteichoic acid (n=24), linked, N-acetyl-D-glucosamine + 24 H+ + 24 UDP in the cytosol. anteisoheptadecanoyl-lipoteichoic acid synthesis (n=24), linked, N-acetylglucosamine substituted (EC 2.7.8.-), encoded by IC58_RS32990. MetaNetX MNXR67458.
- Isotetradecanoyllipoteichoic acid (n=24), linked, unsubstituted + 24 UDP-N-acetyl-alpha-D-glucosamine(2-) ⇌ 24 H+ + Isotetradecanoyllipoteichoic acid (n=24), linked, N-acetyl-D-glucosamine + 24 UDP in the cytosol. isotetradecanoyl-lipoteichoic acid synthesis (n=24), linked, N-acetylglucosamine substituted (EC 2.7.8.-), encoded by IC58_RS32990. MetaNetX MNXR67459.
- Isopentadecanoyllipoteichoic acid (n=24), linked, unsubstituted + 24 UDP-N-acetyl-alpha-D-glucosamine(2-) ⇌ 24 H+ + Isopentadecanoyllipoteichoic acid (n=24), linked, N-acetyl-D-glucosamine + 24 UDP in the cytosol. isopentadecanoyl-lipoteichoic acid synthesis (n=24), linked, N-acetylglucosamine substituted (EC 2.7.8.-), encoded by IC58_RS32990. MetaNetX MNXR67460.
- Isohexadecanoyllipoteichoic acid (n=24), linked, unsubstituted + 24 UDP-N-acetyl-alpha-D-glucosamine(2-) ⇌ 24 H+ + Isohexadecanoyllipoteichoic acid (n=24), linked, N-acetyl-D-glucosamine + 24 UDP in the cytosol. isohexadecanoyl-lipoteichoic acid synthesis (n=24), linked, N-acetylglucosamine substituted (EC 2.7.8.-), encoded by IC58_RS32990. MetaNetX MNXR67462.
- Isoheptadecanoyllipoteichoic acid (n=24), linked, unsubstituted + 24 UDP-N-acetyl-alpha-D-glucosamine(2-) ⇌ 24 H+ + Isoheptadecanoyllipoteichoic acid (n=24), linked, N-acetyl-D-glucosamine + 24 UDP in the cytosol. isoheptadecanoyl-lipoteichoic acid synthesis (n=24), linked, N-acetylglucosamine substituted (EC 2.7.8.-), encoded by IC58_RS32990. MetaNetX MNXR67457.
- 45 UDP-N-acetyl-D-galactosamine(2-) + 45 UDP-D-glucuronate ⇌ 45 H+ + teichuronic acid (GlcA + GalNac, 45 repeating unit) + 45 UDP + 45 UMP in the cytosol. teichuronic acid n=45 unlinked GalNAc-GlcA repeated, encoded by unknown genes and IC58_RS28955 and unknown genes. MetaNetX MNXR67395.
- H+ + NADPH + UDP-N-acetyl-3-O-(1-carboxyvinyl)-D-glucosamine → NADP+ + UDP-N-acetylmuramate in the cytosol. UDP-N-acetylenolpyruvoylglucosamine reductase (EC 1.1.1.158), encoded by IC58_RS12415. MetaNetX MNXR55988.
- L-alanine + ATP + UDP-N-acetylmuramate → ADP + H+ + phosphate + UDP-N-acetylmuramoyl-L-alanine in the cytosol. UDP-N-acetylmuramoyl-L-alanine synthetase (EC 6.3.2.8), encoded by IC58_RS12420. MetaNetX MNXR55986.
- ATP + D-Glutamate + UDP-N-acetylmuramoyl-L-alanine → ADP + H+ + phosphate + UDP-N-acetylmuramoyl-L-alanyl-D-glutamate in the cytosol. UDP-N-acetylmuramoyl-L-alanyl-D-glutamate synthetase (EC 6.3.2.9), encoded by IC58_RS12445. MetaNetX MNXR5205.
- meso-2,6-Diaminoheptanedioate + ATP + UDP-N-acetylmuramoyl-L-alanyl-D-glutamate → ADP + H+ + phosphate + UDP-N-acetylmuramoyl-L-alanyl-D-gamma-glutamyl-meso-2,6-diaminopimelate in the cytosol. UDP-N-acetylmuramoyl-L-alanyl-D-glutamyl-meso-2,6-diaminopimelate synthetase (EC 6.3.2.13), encoded by IC58_RS12465. MetaNetX MNXR5186.
- D-Alanyl-D-alanine + ATP + UDP-N-acetylmuramoyl-L-alanyl-D-gamma-glutamyl-meso-2,6-diaminopimelate → ADP + H+ + phosphate + UDP-N-acetylmuramoyl-L-alanyl-D-glutamyl-meso-2,6-diaminopimeloyl-D-alanyl-D-alanine in the cytosol. UDP-N-acetylmuramoyl-L-alanyl-D-glutamyl-meso-2,6-diaminopimeloyl-D-alanyl-D-alanine synthetase (EC 6.3.2.15), no gene assigned. MetaNetX MNXR5251.
- Undecaprenyl phosphate + UDP-N-acetylmuramoyl-L-alanyl-D-glutamyl-meso-2,6-diaminopimeloyl-D-alanyl-D-alanine → Undecaprenyl-diphospho-N-acetylmuramoyl-L-alanyl-D-glutamyl-meso-2,6-diaminopimeloyl-D-alanyl-D-alanine + UMP in the cytosol. phospho-N-acetylmuramoyl-pentapeptide-transferase (meso-2,6-diaminopimelate) (EC 2.7.8.13), encoded by IC58_RS12450. MetaNetX MNXR4101.
- UDP-N-acetyl-alpha-D-glucosamine(2-) + Undecaprenyl-diphospho-N-acetylmuramoyl-L-alanyl-D-glutamyl-meso-2,6-diaminopimeloyl-D-alanyl-D-alanine → H+ + Undecaprenyl-diphospho-N-acetylmuramoyl-(N-acetylglucosamine)-L-ala-D-glu-meso-2,6-diaminopimeloyl-D-ala-D-ala + UDP in the cytosol. UDP-N-acetylglucosamine-N-acetylmuramyl-(pentapeptide)pyrophosphoryl-undecaprenol N-acetylglucosamine transferase (EC 2.4.1.227), no gene assigned. MetaNetX MNXR55985.
- ATP + Ammonium + Undecaprenyl-diphospho-N-acetylmuramoyl-(N-acetylglucosamine)-L-ala-D-glu-meso-2,6-diaminopimeloyl-D-ala-D-ala → ADP + H+ + phosphate + Undecaprenyl-diphospho-N-acetylmuramoyl-(N-acetylglucosamine)-L-alanyl-D-glutaminyl-meso-2,6-diaminopimeloyl-D-alanyl-D-alanine in the cytosol. glutamine synthetase (uaagmda) (EC 6.3.1.2), encoded by IC58_RS14705 or IC58_RS23405. MetaNetX MNXR83021.
- Peptidoglycan polymer (n-1 subunits) + H+ + Undecaprenyl-diphospho-N-acetylmuramoyl-(N-acetylglucosamine)-L-ala-D-glu-meso-2,6-diaminopimeloyl-D-ala-D-ala → Peptidoglycan polymer (n subunits) + CO2 + Undecaprenyl diphosphate in the cytosol. Peptidoglycan subunit synthesis, encoded by IC58_RS13095 or IC58_RS00520 or IC58_RS26920. MetaNetX MNXR67415.
- H2O + Undecaprenyl diphosphate → H+ + phosphate + Undecaprenyl phosphate in the cytosol. undecaprenyl-diphosphatase (EC 3.6.1.27), encoded by IC58_RS36370. MetaNetX MNXR55989.
- UDP-N-acetyl-alpha-D-glucosamine(2-) + Undecaprenyl phosphate → UMP + Undecaprenyl diphospho N-acetyl-glucosamine in the cytosol. UDP-N-acetylglucosamine:undecaprenylphosphate N-acetylglucosamine -1-phosphate transferase (EC 2.7.8.33), encoded by IC58_RS32990. MetaNetX MNXR81467.
- UDP-N-acetylmuramoyl-L-alanyl-gamma-D-glutamyl-L-lysyl-D-alanyl-D-alanine + Undecaprenyl phosphate → Undecaprenyl-diphospho-N-acetylmuramoyl-L-alanyl-gamma-D-glutamyl-L-lysyl-D-alanyl-D-alanine + UMP in the cytosol. phospho-N-acetylmuramoyl-pentapeptide-transferase (gamma-glutamate) (EC 2.7.8.13), encoded by IC58_RS12450. MetaNetX MNXR55822.
- Farnesyl diphosphate + 8 Isopentenyl diphosphate → 8 Diphosphate + Undecaprenyl diphosphate in the cytosol. Undecaprenyl diphosphate synthase (EC 2.5.1.31), encoded by IC58_RS14180 or IC58_RS13285. MetaNetX MNXR55990.
- 2-Octaprenyl-6-methoxy-1,4-benzoquinone + S-Adenosyl-L-methionine → 2-Octaprenyl-3-methyl-6-methoxy-1,4-benzoquinone + S-Adenosyl-L-homocysteine + H+ in the cytosol. URFGTT (EC 2.1.1.-), encoded by IC58_RS35865 or IC58_RS37970 or IC58_RS38275. MetaNetX MNXR56039.

Subsystem: Cell wall biosynthesis